Pathway: Degradation of aromatic compounds - Shewanella mangrovisoli
KEGG pathway smay01220
Organism: Shewanella mangrovisoli (Prokaryotes > Bacteria > other Gammaproteobacteria > Shewanella)
Genes are placed on KEGG's reference pathway by orthology. The organism may not use every step.
Class: Pathway map

Reactions
- Acetaldehyde => Acetyl-CoA. Acetaldehyde + CoA + NAD+ <=> Acetyl-CoA + NADH + H+ (R00228, EC 1.2.1.10). Catalysed by acetaldehyde dehydrogenase / alcohol dehydrogenase: adhE (K0H60_09265).
- 2-Carboxy-2,5-dihydro-5-oxofuran-2-acetate => 2-Oxo-2,3-dihydrofuran-5-acetate. 2-Carboxy-2,5-dihydro-5-oxofuran-2-acetate <=> 2-Oxo-2,3-dihydrofuran-5-acetate + CO2 (R03470, EC 4.1.1.44). Catalysed by 4-carboxymuconolactone decarboxylase: K0H60_17805.
- Phenol => 4-Hydroxybenzoate. 4-Hydroxybenzoate <=> Phenol + CO2 (R01238, EC 4.1.1.61). Catalysed by flavin prenyltransferase: K0H60_04250.
- 1-Hydroxymethylnaphthalene => 1-Naphthaldehyde. 1-Hydroxymethylnaphthalene + NAD+ <=> 1-Naphthaldehyde + NADH + H+ (R06917, EC 1.1.1.1). Catalysed by S-(hydroxymethyl)glutathione dehydrogenase / alcohol dehydrogenase: K0H60_09310; acetaldehyde dehydrogenase / alcohol dehydrogenase: adhE; alcohol dehydrogenase: yiaY (K0H60_14775).
- (2-Naphthyl)methanol => 2-Naphthaldehyde. (2-Naphthyl)methanol + NAD+ <=> 2-Naphthaldehyde + NADH + H+ (R06927, EC 1.1.1.1). Catalysed by S-(hydroxymethyl)glutathione dehydrogenase / alcohol dehydrogenase: K0H60_09310; acetaldehyde dehydrogenase / alcohol dehydrogenase: adhE; alcohol dehydrogenase: yiaY.
